cutin biosynthesis in an organism or community that the file does not name
Subsystem of Andres (Talon-Jost/SynCom), a genome-scale metabolic model of an organism or community that the file does not name. It holds 47 reactions and 5 genes.

- ATP + CoA + Butyrate → PPi + H+ + AMP + Butyryl-CoA in the cytosol. Butanoate:CoA ligase (AMP-forming) (EC 6.2.1.3), encoded by gnl_DSMZ_unitig_0_quiver_consensus_3200476_3202149 or gnl_DSMZ_unitig_0_quiver_consensus_4565180_4563591 or gnl_DSMZ_unitig_0_quiver_consensus_5015478_5013751 or gnl_DSMZ_unitig_0_quiver_consensus_5258049_5256388 or gnl_DSMZ_unitig_0_quiver_consensus_5260070_5258406. KEGG R01176; MetaNetX MNXR106852.
- ATP + CoA + fa1 → PPi + AMP + fa1coa in the cytosol. FACOAL140(ISO) (EC 6.2.1.3), encoded by gnl_DSMZ_unitig_0_quiver_consensus_3200476_3202149 or gnl_DSMZ_unitig_0_quiver_consensus_4565180_4563591 or gnl_DSMZ_unitig_0_quiver_consensus_5015478_5013751 or gnl_DSMZ_unitig_0_quiver_consensus_5258049_5256388 or gnl_DSMZ_unitig_0_quiver_consensus_5260070_5258406.
- ATP + CoA + fa4 → PPi + AMP + fa4coa in the cytosol. FACOAL150(anteiso) (EC 6.2.1.3), encoded by gnl_DSMZ_unitig_0_quiver_consensus_3200476_3202149 or gnl_DSMZ_unitig_0_quiver_consensus_4565180_4563591 or gnl_DSMZ_unitig_0_quiver_consensus_5015478_5013751 or gnl_DSMZ_unitig_0_quiver_consensus_5258049_5256388 or gnl_DSMZ_unitig_0_quiver_consensus_5260070_5258406.
- ATP + CoA + fa3 → PPi + AMP + fa3coa in the cytosol. FACOAL150(ISO) (EC 6.2.1.3), encoded by gnl_DSMZ_unitig_0_quiver_consensus_3200476_3202149 or gnl_DSMZ_unitig_0_quiver_consensus_4565180_4563591 or gnl_DSMZ_unitig_0_quiver_consensus_5015478_5013751 or gnl_DSMZ_unitig_0_quiver_consensus_5258049_5256388 or gnl_DSMZ_unitig_0_quiver_consensus_5260070_5258406.
- ATP + CoA + fa6 → PPi + AMP + fa6coa in the cytosol. FACOAL160(ISO) (EC 6.2.1.3), encoded by gnl_DSMZ_unitig_0_quiver_consensus_3200476_3202149 or gnl_DSMZ_unitig_0_quiver_consensus_4565180_4563591 or gnl_DSMZ_unitig_0_quiver_consensus_5015478_5013751 or gnl_DSMZ_unitig_0_quiver_consensus_5258049_5256388 or gnl_DSMZ_unitig_0_quiver_consensus_5260070_5258406.
- ATP + CoA + fa12 → PPi + AMP + fa12coa in the cytosol. FACOAL170(anteiso) (EC 6.2.1.3), encoded by gnl_DSMZ_unitig_0_quiver_consensus_3200476_3202149 or gnl_DSMZ_unitig_0_quiver_consensus_4565180_4563591 or gnl_DSMZ_unitig_0_quiver_consensus_5015478_5013751 or gnl_DSMZ_unitig_0_quiver_consensus_5258049_5256388 or gnl_DSMZ_unitig_0_quiver_consensus_5260070_5258406.
- ATP + CoA + fa11 → PPi + AMP + fa11coa in the cytosol. FACOAL170(ISO) (EC 6.2.1.3), encoded by gnl_DSMZ_unitig_0_quiver_consensus_3200476_3202149 or gnl_DSMZ_unitig_0_quiver_consensus_4565180_4563591 or gnl_DSMZ_unitig_0_quiver_consensus_5015478_5013751 or gnl_DSMZ_unitig_0_quiver_consensus_5258049_5256388 or gnl_DSMZ_unitig_0_quiver_consensus_5260070_5258406.
- ATP [cytosol] + CoA [cytosol] + H+ [extracellular space] + Decanoate [extracellular space] → PPi [cytosol] + 2 H+ [cytosol] + AMP [cytosol] + Decanoyl-CoA [cytosol]. fatty-acid-CoA ligase (decanoate transport via vectoral Co-A coupling) (EC 6.2.1.3), encoded by gnl_DSMZ_unitig_0_quiver_consensus_3200476_3202149 or gnl_DSMZ_unitig_0_quiver_consensus_4565180_4563591 or gnl_DSMZ_unitig_0_quiver_consensus_5015478_5013751 or gnl_DSMZ_unitig_0_quiver_consensus_5258049_5256388 or gnl_DSMZ_unitig_0_quiver_consensus_5260070_5258406.
- H2O + Decanoyl-CoA → H+ + CoA + Decanoate in the cytosol. decanoyl-CoA hydrolase (EC 3.1.2.2), no gene assigned. MetaNetX MNXR122908.
- ATP + CoA + Decanoate → PPi + H+ + AMP + Decanoyl-CoA in the cytosol. fatty-acid--CoA ligase (decanoate), peroxisomal (EC 6.2.1.3), encoded by gnl_DSMZ_unitig_0_quiver_consensus_3200476_3202149 or gnl_DSMZ_unitig_0_quiver_consensus_4565180_4563591 or gnl_DSMZ_unitig_0_quiver_consensus_5015478_5013751 or gnl_DSMZ_unitig_0_quiver_consensus_5258049_5256388 or gnl_DSMZ_unitig_0_quiver_consensus_5260070_5258406. MetaNetX MNXR118203.
- ATP [cytosol] + CoA [cytosol] + H+ [extracellular space] + ddca [extracellular space] → PPi [cytosol] + 2 H+ [cytosol] + AMP [cytosol] + Lauroyl-CoA [cytosol]. fatty-acid-CoA ligase (dodecanoate transport via vectoral Co-A coupling) (EC 6.2.1.3), encoded by gnl_DSMZ_unitig_0_quiver_consensus_3200476_3202149 or gnl_DSMZ_unitig_0_quiver_consensus_4565180_4563591 or gnl_DSMZ_unitig_0_quiver_consensus_5015478_5013751 or gnl_DSMZ_unitig_0_quiver_consensus_5258049_5256388 or gnl_DSMZ_unitig_0_quiver_consensus_5260070_5258406.
- H2O + Lauroyl-CoA → H+ + CoA + ddca in the cytosol. lauroyl-CoA hydrolase (EC 3.1.2.2), no gene assigned. MetaNetX MNXR122907.
- ATP + CoA + ddca → PPi + H+ + AMP + Lauroyl-CoA in the cytosol. acyl-coenzyme A ligase (EC 6.2.1.3), encoded by gnl_DSMZ_unitig_0_quiver_consensus_3200476_3202149 or gnl_DSMZ_unitig_0_quiver_consensus_4565180_4563591 or gnl_DSMZ_unitig_0_quiver_consensus_5015478_5013751 or gnl_DSMZ_unitig_0_quiver_consensus_5258049_5256388 or gnl_DSMZ_unitig_0_quiver_consensus_5260070_5258406. MetaNetX MNXR120051.
- ATP [cytosol] + CoA [cytosol] + H+ [extracellular space] + Myristic acid [extracellular space] → PPi [cytosol] + 2 H+ [cytosol] + AMP [cytosol] + Myristoyl-CoA [cytosol]. fatty-acid-CoA ligase (tetradecanoate transport via vectoral Co-A coupling) (EC 6.2.1.3), encoded by gnl_DSMZ_unitig_0_quiver_consensus_3200476_3202149 or gnl_DSMZ_unitig_0_quiver_consensus_4565180_4563591 or gnl_DSMZ_unitig_0_quiver_consensus_5015478_5013751 or gnl_DSMZ_unitig_0_quiver_consensus_5258049_5256388 or gnl_DSMZ_unitig_0_quiver_consensus_5260070_5258406.
- H2O + Myristoyl-CoA → H+ + CoA + Myristic acid in the cytosol. myristoyl-CoA hydrolase (EC 3.1.2.2), no gene assigned. MetaNetX MNXR122906.
- ATP + CoA + Myristic acid → PPi + H+ + AMP + Myristoyl-CoA in the cytosol. acyl-coenzyme A ligase (EC 6.2.1.3), encoded by gnl_DSMZ_unitig_0_quiver_consensus_3200476_3202149 or gnl_DSMZ_unitig_0_quiver_consensus_4565180_4563591 or gnl_DSMZ_unitig_0_quiver_consensus_5015478_5013751 or gnl_DSMZ_unitig_0_quiver_consensus_5258049_5256388 or gnl_DSMZ_unitig_0_quiver_consensus_5260070_5258406.
- ATP [cytosol] + CoA [cytosol] + H+ [extracellular space] + tetradecenoate [extracellular space] → PPi [cytosol] + H+ [cytosol] + AMP [cytosol] + Tetradecenoyl-CoA [cytosol]. fatty-acid-CoA ligase (tetradecenoate transport via vectoral Co-A coupling) (EC 6.2.1.3), encoded by gnl_DSMZ_unitig_0_quiver_consensus_3200476_3202149 or gnl_DSMZ_unitig_0_quiver_consensus_4565180_4563591 or gnl_DSMZ_unitig_0_quiver_consensus_5015478_5013751 or gnl_DSMZ_unitig_0_quiver_consensus_5258049_5256388 or gnl_DSMZ_unitig_0_quiver_consensus_5260070_5258406.
- ATP [cytosol] + CoA [cytosol] + H+ [extracellular space] + Palmitate [extracellular space] → PPi [cytosol] + 2 H+ [cytosol] + AMP [cytosol] + Palmitoyl-CoA [cytosol]. fatty-acid-CoA ligase (hexadecanoate transport via vectoral Co-A coupling) (EC 6.2.1.3), encoded by gnl_DSMZ_unitig_0_quiver_consensus_3200476_3202149 or gnl_DSMZ_unitig_0_quiver_consensus_4565180_4563591 or gnl_DSMZ_unitig_0_quiver_consensus_5015478_5013751 or gnl_DSMZ_unitig_0_quiver_consensus_5258049_5256388 or gnl_DSMZ_unitig_0_quiver_consensus_5260070_5258406.
- H2O + Palmitoyl-CoA → H+ + CoA + Palmitate in the cytosol. Palmitoyl-CoA hydrolase (EC 3.1.2.2), no gene assigned. KEGG R01274; MetaNetX MNXR99131.
- ATP + CoA + Palmitate → PPi + H+ + AMP + Palmitoyl-CoA in the cytosol. Palmitate:CoA ligase (AMP-forming) (EC 6.2.1.3), encoded by gnl_DSMZ_unitig_0_quiver_consensus_3200476_3202149 or gnl_DSMZ_unitig_0_quiver_consensus_4565180_4563591 or gnl_DSMZ_unitig_0_quiver_consensus_5015478_5013751 or gnl_DSMZ_unitig_0_quiver_consensus_5258049_5256388 or gnl_DSMZ_unitig_0_quiver_consensus_5260070_5258406. KEGG R01280; MetaNetX MNXR99153.
- ATP [cytosol] + CoA [cytosol] + H+ [extracellular space] + hexadecenoate [extracellular space] → PPi [cytosol] + H+ [cytosol] + AMP [cytosol] + Hexadecenoyl-CoA [cytosol]. fatty-acid-CoA ligase (hexadecenoate transport via vectoral Co-A coupling) (EC 6.2.1.3), encoded by gnl_DSMZ_unitig_0_quiver_consensus_3200476_3202149 or gnl_DSMZ_unitig_0_quiver_consensus_4565180_4563591 or gnl_DSMZ_unitig_0_quiver_consensus_5015478_5013751 or gnl_DSMZ_unitig_0_quiver_consensus_5258049_5256388 or gnl_DSMZ_unitig_0_quiver_consensus_5260070_5258406.
- ATP [cytosol] + CoA [cytosol] + H+ [extracellular space] + ocdca [extracellular space] → PPi [cytosol] + 2 H+ [cytosol] + AMP [cytosol] + strcoa [cytosol]. fatty-acid-CoA ligase (octadecanoate transport via vectoral Co-A coupling) (EC 6.2.1.3), encoded by gnl_DSMZ_unitig_0_quiver_consensus_3200476_3202149 or gnl_DSMZ_unitig_0_quiver_consensus_4565180_4563591 or gnl_DSMZ_unitig_0_quiver_consensus_5015478_5013751 or gnl_DSMZ_unitig_0_quiver_consensus_5258049_5256388 or gnl_DSMZ_unitig_0_quiver_consensus_5260070_5258406.
- H2O + strcoa → H+ + CoA + ocdca in the cytosol. Stearoyl-CoA hydrolase (EC 3.1.2.2), no gene assigned. KEGG R08174; MetaNetX MNXR99133.
- ATP + CoA + ocdca → PPi + H+ + AMP + strcoa in the cytosol. acyl-coenzyme A ligase (EC 6.2.1.3), encoded by gnl_DSMZ_unitig_0_quiver_consensus_3200476_3202149 or gnl_DSMZ_unitig_0_quiver_consensus_4565180_4563591 or gnl_DSMZ_unitig_0_quiver_consensus_5015478_5013751 or gnl_DSMZ_unitig_0_quiver_consensus_5258049_5256388 or gnl_DSMZ_unitig_0_quiver_consensus_5260070_5258406. MetaNetX MNXR99164.
- ATP [cytosol] + CoA [cytosol] + H+ [extracellular space] + octadecenoate [extracellular space] → PPi [cytosol] + H+ [cytosol] + AMP [cytosol] + Octadecenoyl-CoA [cytosol]. fatty-acid-CoA ligase (octadecenoate transport via vectoral Co-A coupling) (EC 6.2.1.3), encoded by gnl_DSMZ_unitig_0_quiver_consensus_3200476_3202149 or gnl_DSMZ_unitig_0_quiver_consensus_4565180_4563591 or gnl_DSMZ_unitig_0_quiver_consensus_5015478_5013751 or gnl_DSMZ_unitig_0_quiver_consensus_5258049_5256388 or gnl_DSMZ_unitig_0_quiver_consensus_5260070_5258406.
- ATP [cytosol] + CoA [cytosol] + H+ [extracellular space] + Hexanoate [extracellular space] → PPi [cytosol] + 2 H+ [cytosol] + AMP [cytosol] + Hexanoyl-CoA [cytosol]. fatty-acid-CoA ligase (hexanoate transport via vectoral Co-A coupling) (EC 6.2.1.3), encoded by gnl_DSMZ_unitig_0_quiver_consensus_3200476_3202149 or gnl_DSMZ_unitig_0_quiver_consensus_4565180_4563591 or gnl_DSMZ_unitig_0_quiver_consensus_5015478_5013751 or gnl_DSMZ_unitig_0_quiver_consensus_5258049_5256388 or gnl_DSMZ_unitig_0_quiver_consensus_5260070_5258406.
- ATP [cytosol] + CoA [cytosol] + H+ [extracellular space] + octanoate [extracellular space] → PPi [cytosol] + 2 H+ [cytosol] + AMP [cytosol] + Octanoyl-CoA [cytosol]. fatty-acid-CoA ligase (octanoate transport via vectoral Co-A coupling) (EC 6.2.1.3), encoded by gnl_DSMZ_unitig_0_quiver_consensus_3200476_3202149 or gnl_DSMZ_unitig_0_quiver_consensus_4565180_4563591 or gnl_DSMZ_unitig_0_quiver_consensus_5015478_5013751 or gnl_DSMZ_unitig_0_quiver_consensus_5258049_5256388 or gnl_DSMZ_unitig_0_quiver_consensus_5260070_5258406.
- ATP + CoA + octanoate → PPi + H+ + AMP + Octanoyl-CoA in the cytosol. octanoyl-CoA ligase (EC 6.2.1.3), encoded by gnl_DSMZ_unitig_0_quiver_consensus_3200476_3202149 or gnl_DSMZ_unitig_0_quiver_consensus_4565180_4563591 or gnl_DSMZ_unitig_0_quiver_consensus_5015478_5013751 or gnl_DSMZ_unitig_0_quiver_consensus_5258049_5256388 or gnl_DSMZ_unitig_0_quiver_consensus_5260070_5258406. MetaNetX MNXR99205.
- ATP + CoA + octadecynoate → PPi + AMP + Octadecynoyl-CoA in the cytosol. fatty-acid--CoA ligase (octadecynoate) (EC 6.2.1.3), encoded by gnl_DSMZ_unitig_0_quiver_consensus_3200476_3202149 or gnl_DSMZ_unitig_0_quiver_consensus_4565180_4563591 or gnl_DSMZ_unitig_0_quiver_consensus_5015478_5013751 or gnl_DSMZ_unitig_0_quiver_consensus_5258049_5256388 or gnl_DSMZ_unitig_0_quiver_consensus_5260070_5258406.
- ATP + CoA + Fatty acid (Iso-C16:1) ⇌ PPi + H+ + AMP + Iso-C16:1 CoA in the cytosol. fatty-acid--CoA ligase (Iso-C16:1) (EC 6.2.1.3), encoded by gnl_DSMZ_unitig_0_quiver_consensus_3200476_3202149 or gnl_DSMZ_unitig_0_quiver_consensus_4565180_4563591 or gnl_DSMZ_unitig_0_quiver_consensus_5015478_5013751 or gnl_DSMZ_unitig_0_quiver_consensus_5258049_5256388 or gnl_DSMZ_unitig_0_quiver_consensus_5260070_5258406.
- ATP + CoA + Fatty acid (Anteiso-C17:1) ⇌ PPi + H+ + AMP + Anteiso-C17:1 CoA in the cytosol. fatty-acid--CoA ligase (anteiso-C17:1) (EC 6.2.1.3), encoded by gnl_DSMZ_unitig_0_quiver_consensus_3200476_3202149 or gnl_DSMZ_unitig_0_quiver_consensus_4565180_4563591 or gnl_DSMZ_unitig_0_quiver_consensus_5015478_5013751 or gnl_DSMZ_unitig_0_quiver_consensus_5258049_5256388 or gnl_DSMZ_unitig_0_quiver_consensus_5260070_5258406.
- ATP + CoA + Fatty acid (Iso-C17:1) ⇌ PPi + H+ + AMP + Iso-C17:1 CoA in the cytosol. fatty-acid--CoA ligase (Iso-C17:1) (EC 6.2.1.3), encoded by gnl_DSMZ_unitig_0_quiver_consensus_3200476_3202149 or gnl_DSMZ_unitig_0_quiver_consensus_4565180_4563591 or gnl_DSMZ_unitig_0_quiver_consensus_5015478_5013751 or gnl_DSMZ_unitig_0_quiver_consensus_5258049_5256388 or gnl_DSMZ_unitig_0_quiver_consensus_5260070_5258406.
- ATP + CoA + fa1 → PPi + AMP + Iso-C14:0 CoA in the cytosol. fatty-acid--CoA ligase (Iso-C14:0) (EC 6.2.1.3), encoded by gnl_DSMZ_unitig_0_quiver_consensus_3200476_3202149 or gnl_DSMZ_unitig_0_quiver_consensus_4565180_4563591 or gnl_DSMZ_unitig_0_quiver_consensus_5015478_5013751 or gnl_DSMZ_unitig_0_quiver_consensus_5258049_5256388 or gnl_DSMZ_unitig_0_quiver_consensus_5260070_5258406.
- ATP + CoA + fa4 → PPi + AMP + Anteiso-C15:0 CoA in the cytosol. fatty-acid--CoA ligase (anteiso-C15:0) (EC 6.2.1.3), encoded by gnl_DSMZ_unitig_0_quiver_consensus_3200476_3202149 or gnl_DSMZ_unitig_0_quiver_consensus_4565180_4563591 or gnl_DSMZ_unitig_0_quiver_consensus_5015478_5013751 or gnl_DSMZ_unitig_0_quiver_consensus_5258049_5256388 or gnl_DSMZ_unitig_0_quiver_consensus_5260070_5258406.
- ATP + CoA + fa3 → PPi + AMP + Iso-C15:0 CoA in the cytosol. fatty-acid--CoA ligase (Iso-C15:0) (EC 6.2.1.3), encoded by gnl_DSMZ_unitig_0_quiver_consensus_3200476_3202149 or gnl_DSMZ_unitig_0_quiver_consensus_4565180_4563591 or gnl_DSMZ_unitig_0_quiver_consensus_5015478_5013751 or gnl_DSMZ_unitig_0_quiver_consensus_5258049_5256388 or gnl_DSMZ_unitig_0_quiver_consensus_5260070_5258406.
- ATP + CoA + fa6 → PPi + AMP + Iso-C16:0 CoA in the cytosol. fatty-acid--CoA ligase (Iso-C16:0) (EC 6.2.1.3), encoded by gnl_DSMZ_unitig_0_quiver_consensus_3200476_3202149 or gnl_DSMZ_unitig_0_quiver_consensus_4565180_4563591 or gnl_DSMZ_unitig_0_quiver_consensus_5015478_5013751 or gnl_DSMZ_unitig_0_quiver_consensus_5258049_5256388 or gnl_DSMZ_unitig_0_quiver_consensus_5260070_5258406.
- ATP + CoA + fa11 → PPi + AMP + Iso-C17:0 CoA in the cytosol. fatty-acid--CoA ligase (Iso-C17:0) (EC 6.2.1.3), encoded by gnl_DSMZ_unitig_0_quiver_consensus_3200476_3202149 or gnl_DSMZ_unitig_0_quiver_consensus_4565180_4563591 or gnl_DSMZ_unitig_0_quiver_consensus_5015478_5013751 or gnl_DSMZ_unitig_0_quiver_consensus_5258049_5256388 or gnl_DSMZ_unitig_0_quiver_consensus_5260070_5258406.
- H2O + Icosanoyl-CoA → 2 H+ + CoA + Arachidic acid in the cytosol. Icosanoyl-CoA hydrolase (EC 3.1.2.2), no gene assigned. KEGG R08175; MetaNetX MNXR111749.
- H2O + Oleoyl-CoA → H+ + CoA + Oleate in the cytosol. Oleoyl-CoA hydrolase (EC 3.1.2.2), no gene assigned. KEGG R08176; MetaNetX MNXR111750.
- ATP + CoA + Oleate → PPi + H+ + AMP + cis-octadec-9-enoyl-coa in the cytosol. acyl coa transferase (c18:1(c9)) (EC 6.2.1.3), encoded by gnl_DSMZ_unitig_0_quiver_consensus_3200476_3202149 or gnl_DSMZ_unitig_0_quiver_consensus_4565180_4563591 or gnl_DSMZ_unitig_0_quiver_consensus_5015478_5013751 or gnl_DSMZ_unitig_0_quiver_consensus_5258049_5256388 or gnl_DSMZ_unitig_0_quiver_consensus_5260070_5258406. MetaNetX MNXR122919.
- H2O + Linoleoyl-CoA → 2 H+ + CoA + Linoleate in the cytosol. Linoleoyl-CoA hydrolase (EC 3.1.2.2), no gene assigned. KEGG R08177; MetaNetX MNXR99136.
- H2O + alpha-Linolenoyl-CoA → 2 H+ + CoA + Linolenate in the cytosol. rxn11713 (EC 3.1.2.2), no gene assigned. KEGG R08178; MetaNetX MNXR99138.
- H2O + (5Z,8Z,11Z,14Z,17Z)-Icosapentaenoyl-CoA → 2 H+ + CoA + Eicosapentaenoic acid in the cytosol. rxn11714 (EC 3.1.2.2), no gene assigned. KEGG R08179; MetaNetX MNXR111751.
- H2O + (4Z,7Z,10Z,13Z,16Z,19Z)-Docosahexaenoyl-CoA → 2 H+ + CoA + Docosahexaenoic acid in the cytosol. rxn11715 (EC 3.1.2.2), no gene assigned. KEGG R08180; MetaNetX MNXR111752.
- H2O + gamma-Linolenoyl-CoA → 2 H+ + CoA + Gamolenic acid in the cytosol. rxn11716 (EC 3.1.2.2), no gene assigned. KEGG R08181; MetaNetX MNXR111753.
- H2O + 8,11,14-Icosatrienoyl-CoA → 2 H+ + CoA + 8,11,14-Icosatrienoate in the cytosol. rxn11717 (EC 3.1.2.2), no gene assigned. KEGG R08182; MetaNetX MNXR111754.
- H2O + Arachidonyl-CoA → 2 H+ + CoA + Arachidonate in the cytosol. rxn11718 (EC 3.1.2.2), no gene assigned. KEGG R08183; MetaNetX MNXR111755.